EMBL GEMs Novosphingobium barchaimii NS277: Exchange and demand reactions
Organism: Novosphingobium barchaimii NS277
146 reactions.

Boundary reactions, extracellular space, both ways: D-Glucose; H2O; H+; 2-Phosphoglycolate; L-Leucine; 3-Methylbutanoic acid; L-alanine-D-glutamate-meso-2,6-diaminoheptanedioate; 4-Hydroxybenzoate; Chloride; Dextrin; L Arabinitol; 4-Aminobutanoate; Acetaldehyde; Acetate; Choline; Phosphate; R Acetoin; Adenosine; Inosine; Ammonium; 2-Oxoglutarate; L-Malate; D-Alanyl-D-alanine; D-Alanine; L-Arginine; AMP; Cys-Gly; Fe3+; L-Lysine; Ornithine; L-Aspartate; Arsenite; Arsenate; Potassium; Methanol; Butanesulfonate; Butyrate (n-C4:0); Benzyl alcohol; Benzoate; Calcium; Cellulose (n=4 repeating units); Citrate; Magnesium; Mn2+; Co2+; Zinc; Succinate; Formate; Oxalate; CMP; CO2; P-Cresol; Cu2+; O2; L-Glutamate; Cytidine; Diacetyl; Deoxyadenosine; DAMP; Decanoate (n-C10:0); DCMP; Deoxycytidine; Dodecanoate (n-C12:0); DGMP; Deoxyguanosine; D-Lactate; DTMP; Deoxyuridine; Celluose (n=500 repeating units, beta-1,4 glc); D-Galacturonate; Hexadecanoate (n-C16:0); Hexadecenoate (n-C16:1); Octadecanoate (n-C18:0); Octadecenoate (n-C18:1); Tetradecanoate (n-C14:0); Ethanolamine; Ethanesulfonate; Ethanol; H2; Fe2+; D-Fructose; Fumarate; D-Galactose; D-Gluconate; D-Glucuronate; Beta-1,3/1,4-glucan (Barley, n=1500, Glc beta1->3,4 Glc); Beta-1,3/1,4-glucan (Barley, n=6, Glc beta1->3,4 Glc); Beta-1,3/1,4-glucan (Barley, n=4, Glc beta1->3,4 Glc); Glycerol 3-phosphate; D-Glyceraldehyde; Glycine betaine; Glycolate; Glycogen; Glycerol; Guanine; Hydrogen sulfide; Hexanesulfonate; 4-Hydroxyphenylacetate; Hypoxanthine; Taurine; Isobutyrate; L-Isoleucine; IMP; Myo-Inositol; Isethionic acid; L-Lactate; D-Malate; Maltoheptaose; Melibiose; Molybdate; Methanesulfonate; Nitrite; UMP; Nitrate; Uridine; Oxaloacetate; Octanoate (n-C8:0); Orotate; Propionate (n-C3:0); L-Prolinylglycine; Putrescine; Pyruvate; Quinate; Sulfate; Urate; L-Valine; Spermidine; Salmochelin-S4-Fe-III; Salmochelin-S4; Shikimate; Sulfite; Sulfur; Sulfoacetate; Thymidine; Thymine; Toluene; Thiosulfate; Tetradecenoate (n-C14:1); Xanthosine 5'-phosphate; Xanthosine.
Boundary reactions, cytosol, leaves the system: 4-Hydroxy-benzyl alcohol; 5'-deoxyribose; Heme O; Lipoate (protein bound); Molybdopterin cytosine dinucleotide; Siroheme.